Retinol metabolism in Homo sapiens
Subsystem of ecModel_batch (SysBioChalmers/EnzymeConstrained_humanModels), a genome-scale metabolic model of Homo sapiens. It holds 134 reactions and 31 genes.

reaction | equation | compartment | EC | gene rule | PMID
(arm) | NADP+ + retinol → pmet_HMR_6632 | endoplasmic reticulum | - | RDH11 or RDH10 or DHRS3 | -
(No1) | 0.15432 prot_Q8TC12 [extracellular] + pmet_HMR_6632 [endoplasmic reticulum] → H+ [endoplasmic reticulum] + NADPH [endoplasmic reticulum] + retinal [endoplasmic reticulum] | several | - | RDH11 | -
HMR_6650 | retinal → 9-cis-retinal | endoplasmic reticulum | - | RBP1 | -
(No1) | 9-cis-retinal [endoplasmic reticulum] + H2O [endoplasmic reticulum] + NAD+ [endoplasmic reticulum] + 8.4175e-05 prot_P00352 [extracellular] → 9-cis-retinoate [endoplasmic reticulum] + 2 H+ [endoplasmic reticulum] + NADH [endoplasmic reticulum] | several | - | ALDH1A1 | -
(No1) | 9-cis-retinoate [endoplasmic reticulum] + NADPH [endoplasmic reticulum] + O2 [endoplasmic reticulum] + 1.177e-05 prot_Q9NR63 [extracellular] → 4-oxo-9-cis-retinoate [endoplasmic reticulum] + H+ [endoplasmic reticulum] + H2O [endoplasmic reticulum] + NADP+ [endoplasmic reticulum] | several | - | CYP26B1 | -
(No1) | 4-oxo-9-cis-retinoate [endoplasmic reticulum] + UDP-glucuronate [endoplasmic reticulum] + 1.9399e-07 prot_P16662 [extracellular] → 4-oxo-9-cis-retinoyl-beta-glucuronide [endoplasmic reticulum] + UDP [endoplasmic reticulum] | several | - | UGT2B7 | -
(reversible) (No1) | 9-cis-retinoate [endoplasmic reticulum] + 2 H+ [endoplasmic reticulum] + NADH [endoplasmic reticulum] + 0.0039683 prot_P00352 [extracellular] → 9-cis-retinal [endoplasmic reticulum] + H2O [endoplasmic reticulum] + NAD+ [endoplasmic reticulum] | several | - | ALDH1A1 | -
(No1) | 9-cis-retinal [endoplasmic reticulum] + H+ [endoplasmic reticulum] + NADPH [endoplasmic reticulum] + O2 [endoplasmic reticulum] + 2.1786e-05 prot_P05177 [extracellular] → 4-OH-9-cis-retinal [endoplasmic reticulum] + H2O [endoplasmic reticulum] + NADP+ [endoplasmic reticulum] | several | - | CYP1A2 | -
(No1) | 4-OH-9-cis-retinal [endoplasmic reticulum] + NADPH [endoplasmic reticulum] + O2 [endoplasmic reticulum] + 2.1786e-05 prot_P05177 [extracellular] → 4-oxo-9-cis-retinal [endoplasmic reticulum] + H+ [endoplasmic reticulum] + H2O [endoplasmic reticulum] + NADP+ [endoplasmic reticulum] | several | - | CYP1A2 | -
(No1) | H2O [endoplasmic reticulum] + NAD+ [endoplasmic reticulum] + retinal [endoplasmic reticulum] + 1.3959e-06 prot_P00352 [extracellular] → 2 H+ [endoplasmic reticulum] + NADH [endoplasmic reticulum] + retinoate [endoplasmic reticulum] | several | - | ALDH1A1 | -
(arm) | H+ + NADPH + O2 + retinoate → pmet_HMR_6658 | endoplasmic reticulum | - | CYP2J2 or CYP2U1 or CYP2S1 or CYP4F11 | -
(No1) | 2.1786e-05 prot_P51589 [extracellular] + pmet_HMR_6658 [endoplasmic reticulum] → 18-hydroxy-all-trans-retinoate [endoplasmic reticulum] + H2O [endoplasmic reticulum] + NADP+ [endoplasmic reticulum] | several | - | CYP2J2 | -
(No2) | 2.1786e-05 prot_Q7Z449 [extracellular] + pmet_HMR_6658 [endoplasmic reticulum] → 18-hydroxy-all-trans-retinoate [endoplasmic reticulum] + H2O [endoplasmic reticulum] + NADP+ [endoplasmic reticulum] | several | - | CYP2U1 | -
(No3) | 2.1786e-05 prot_Q96SQ9 [extracellular] + pmet_HMR_6658 [endoplasmic reticulum] → 18-hydroxy-all-trans-retinoate [endoplasmic reticulum] + H2O [endoplasmic reticulum] + NADP+ [endoplasmic reticulum] | several | - | CYP2S1 | -
(No4) | 0.0006065 prot_Q9HBI6 [extracellular] + pmet_HMR_6658 [endoplasmic reticulum] → 18-hydroxy-all-trans-retinoate [endoplasmic reticulum] + H2O [endoplasmic reticulum] + NADP+ [endoplasmic reticulum] | several | - | CYP4F11 | -
(No1) | H+ [endoplasmic reticulum] + NADPH [endoplasmic reticulum] + O2 [endoplasmic reticulum] + retinoate [endoplasmic reticulum] + 1.177e-05 prot_O43174 [extracellular] → 4-hydroxy-all-trans-retinoate [endoplasmic reticulum] + H2O [endoplasmic reticulum] + NADP+ [endoplasmic reticulum] | several | - | CYP26A1 | -
(No1) | 4-hydroxy-all-trans-retinoate [endoplasmic reticulum] + NADPH [endoplasmic reticulum] + O2 [endoplasmic reticulum] + 1.177e-05 prot_Q9NR63 [extracellular] → 4-oxo-all-trans-retinoate [endoplasmic reticulum] + H+ [endoplasmic reticulum] + H2O [endoplasmic reticulum] + NADP+ [endoplasmic reticulum] | several | - | CYP26B1 | -
(reversible) (No1) | 2 H+ [endoplasmic reticulum] + NADH [endoplasmic reticulum] + retinoate [endoplasmic reticulum] + 0.0039683 prot_P00352 [extracellular] → 13-cis-retinal [endoplasmic reticulum] + H2O [endoplasmic reticulum] + NAD+ [endoplasmic reticulum] | several | - | ALDH1A1 | -
(No1) | 13-cis-retinal [endoplasmic reticulum] + H2O [endoplasmic reticulum] + NAD+ [endoplasmic reticulum] + 8.4175e-05 prot_P00352 [extracellular] → 2 H+ [endoplasmic reticulum] + NADH [endoplasmic reticulum] + retinoate [endoplasmic reticulum] | several | - | ALDH1A1 | -
(No1) | 13-cis-retinal [endoplasmic reticulum] + H2O [endoplasmic reticulum] + NAD+ [endoplasmic reticulum] + 8.4175e-05 prot_P00352 [extracellular] → 13-cis-retinoate [endoplasmic reticulum] + 2 H+ [endoplasmic reticulum] + NADH [endoplasmic reticulum] | several | - | ALDH1A1 | -
(No1) | 13-cis-retinoate [endoplasmic reticulum] + UDP-glucuronate [endoplasmic reticulum] + 1.9399e-07 prot_P16662 [extracellular] → 13-cis-retinoyl-beta-D-glucuronide [endoplasmic reticulum] + UDP [endoplasmic reticulum] | several | - | UGT2B7 | -
(No1) | 13-cis-retinoate [endoplasmic reticulum] + H+ [endoplasmic reticulum] + NADPH [endoplasmic reticulum] + O2 [endoplasmic reticulum] + 1.177e-05 prot_Q9NR63 [extracellular] → 4-oxo-13-cis-retinoate [endoplasmic reticulum] + H2O [endoplasmic reticulum] + NADP+ [endoplasmic reticulum] | several | - | CYP26B1 | -
(reversible) (No1) | 13-cis-retinoate [endoplasmic reticulum] + 2 H+ [endoplasmic reticulum] + NADH [endoplasmic reticulum] + 0.0039683 prot_P00352 [extracellular] → 13-cis-retinal [endoplasmic reticulum] + H2O [endoplasmic reticulum] + NAD+ [endoplasmic reticulum] | several | - | ALDH1A1 | -
(No1) | 13-cis-retinal [endoplasmic reticulum] + H+ [endoplasmic reticulum] + NADPH [endoplasmic reticulum] + O2 [endoplasmic reticulum] + 1.177e-05 prot_O43174 [extracellular] → 4-OH-13-cis-retinal [endoplasmic reticulum] + H2O [endoplasmic reticulum] + NADP+ [endoplasmic reticulum] | several | - | CYP26A1 | -
(No1) | H+ [endoplasmic reticulum] + NADPH [endoplasmic reticulum] + O2 [endoplasmic reticulum] + retinal [endoplasmic reticulum] + 2.1786e-05 prot_P05177 [extracellular] → 4-OH-retinal [endoplasmic reticulum] + H2O [endoplasmic reticulum] + NADP+ [endoplasmic reticulum] | several | - | CYP1A2 | -
(No2) | 0.15432 prot_Q8IZV5 [extracellular] + pmet_HMR_6632 [endoplasmic reticulum] → H+ [endoplasmic reticulum] + NADPH [endoplasmic reticulum] + retinal [endoplasmic reticulum] | several | - | RDH10 | -
(No3) | 0.15432 prot_O75911 [extracellular] + pmet_HMR_6632 [endoplasmic reticulum] → H+ [endoplasmic reticulum] + NADPH [endoplasmic reticulum] + retinal [endoplasmic reticulum] | several | - | DHRS3 | -
(arm) | NAD+ + retinol → pmet_HMR_6633 | endoplasmic reticulum | - | RDH5 or ADHFE1 or ADH5 | -
(No1) | 2.2401e-09 prot_Q92781 [extracellular] + pmet_HMR_6633 [endoplasmic reticulum] → H+ [endoplasmic reticulum] + NADH [endoplasmic reticulum] + retinal [endoplasmic reticulum] | several | - | RDH5 | -
(No2) | 0.0064977 prot_Q8IWW8 [extracellular] + pmet_HMR_6633 [endoplasmic reticulum] → H+ [endoplasmic reticulum] + NADH [endoplasmic reticulum] + retinal [endoplasmic reticulum] | several | - | ADHFE1 | -
(No3) | 1.5288e-07 prot_P11766 [extracellular] + pmet_HMR_6633 [endoplasmic reticulum] → H+ [endoplasmic reticulum] + NADH [endoplasmic reticulum] + retinal [endoplasmic reticulum] | several | - | ADH5 | -
(No1) | H+ [endoplasmic reticulum] + NADPH [endoplasmic reticulum] + O2 [endoplasmic reticulum] + retinol [endoplasmic reticulum] + 1.177e-05 prot_Q9NR63 [extracellular] → 4-hydroxyvitamin A1 [endoplasmic reticulum] + H2O [endoplasmic reticulum] + NADP+ [endoplasmic reticulum] | several | - | CYP26B1 | -
(No1) | 4-OH-9-cis-retinal [cytosol] + NADPH [cytosol] + O2 [cytosol] + 2.1786e-05 prot_P05177 [extracellular] → 4-oxo-9-cis-retinal [cytosol] + H+ [cytosol] + H2O [cytosol] + NADP+ [cytosol] | several | - | CYP1A2 | -
HMR_6643 | retinol → 9-cis-retinol | cytosol | - | RBP1 | -
(reversible) (arm) | 9-cis-retinol + NAD+ → pmet_HMR_6644_REV | cytosol | - | RDH5 or DHRS4 or DHRS4L2 or RBP3 | -
(reversible) (No1) | 2.2401e-09 prot_Q92781 [extracellular] + pmet_HMR_6644_REV [cytosol] → 9-cis-retinal [cytosol] + H+ [cytosol] + NADH [cytosol] | several | - | RDH5 | -
(arm) | 9-cis-retinal + H+ + NADH → pmet_HMR_6644 | cytosol | - | RDH5 or DHRS4 or DHRS4L2 or RBP3 | -
(No1) | 2.2401e-09 prot_Q92781 [extracellular] + pmet_HMR_6644 [cytosol] → 9-cis-retinol [cytosol] + NAD+ [cytosol] | several | - | RDH5 | -
(No2) | 0.0039683 prot_Q9BTZ2 [extracellular] + pmet_HMR_6644 [cytosol] → 9-cis-retinol [cytosol] + NAD+ [cytosol] | several | - | DHRS4 | -
(No3) | 5.4466e-07 prot_Q6PKH6 [extracellular] + pmet_HMR_6644 [cytosol] → 9-cis-retinol [cytosol] + NAD+ [cytosol] | several | - | DHRS4L2 | -
(No4) | 0.0039683 prot_P10745 [extracellular] + pmet_HMR_6644 [cytosol] → 9-cis-retinol [cytosol] + NAD+ [cytosol] | several | - | RBP3 | -
(reversible) (No2) | 1.1292e-06 prot_Q9BTZ2 [extracellular] + pmet_HMR_6644_REV [cytosol] → 9-cis-retinal [cytosol] + H+ [cytosol] + NADH [cytosol] | several | - | DHRS4 | -
(reversible) (No3) | 1.5288e-07 prot_Q6PKH6 [extracellular] + pmet_HMR_6644_REV [cytosol] → 9-cis-retinal [cytosol] + H+ [cytosol] + NADH [cytosol] | several | - | DHRS4L2 | -
(reversible) (No4) | 1.1292e-06 prot_P10745 [extracellular] + pmet_HMR_6644_REV [cytosol] → 9-cis-retinal [cytosol] + H+ [cytosol] + NADH [cytosol] | several | - | RBP3 | -
HMR_6645 | retinol → 13-cis-retinol | cytosol | - | RBP1 | -
(reversible) (No1) | 13-cis-retinol [cytosol] + NAD+ [cytosol] + 2.2401e-09 prot_Q92781 [extracellular] → 13-cis-retinal [cytosol] + H+ [cytosol] + NADH [cytosol] | several | - | RDH5 | -
(No1) | 13-cis-retinal [cytosol] + H2O [cytosol] + NAD+ [cytosol] + 8.4175e-05 prot_P00352 [extracellular] → 13-cis-retinoate [cytosol] + 2 H+ [cytosol] + NADH [cytosol] | several | - | ALDH1A1 | -
(No1) | 13-cis-retinoate [cytosol] + UDP-glucuronate [cytosol] + 1.9399e-07 prot_P16662 [extracellular] → 13-cis-retinoyl-glucuronide [cytosol] + UDP [cytosol] | several | - | UGT2B7 | -
(No1) | 13-cis-retinoate [cytosol] + H+ [cytosol] + NADPH [cytosol] + O2 [cytosol] + 1.177e-05 prot_Q9NR63 [extracellular] → 5,8-epoxy-13-cis-retinoate [cytosol] + H2O [cytosol] + NADP+ [cytosol] | several | - | CYP26B1 | -
(reversible) (No1) | 13-cis-retinoate [cytosol] + 2 H+ [cytosol] + NADH [cytosol] + 0.0039683 prot_P00352 [extracellular] → 13-cis-retinal [cytosol] + H2O [cytosol] + NAD+ [cytosol] | several | - | ALDH1A1 | -
(No1) | 13-cis-retinal [cytosol] + H+ [cytosol] + NADPH [cytosol] + O2 [cytosol] + 1.177e-05 prot_O43174 [extracellular] → 4-OH-13-cis-retinal [cytosol] + H2O [cytosol] + NADP+ [cytosol] | several | - | CYP26A1 | -
(No1) | 13-cis-retinal [cytosol] + H+ [cytosol] + NADH [cytosol] + 2.2401e-09 prot_Q92781 [extracellular] → 13-cis-retinol [cytosol] + NAD+ [cytosol] | several | - | RDH5 | -
HMR_6651 | retinal → 11-cis-retinal | cytosol | - | RBP1 | -
(arm) | 11-cis-retinal + H+ + NADH → pmet_HMR_6638 | cytosol | - | RDH5 or DHRS4 or DHRS4L2 or RBP3 | -
(No1) | 2.2401e-09 prot_Q92781 [extracellular] + pmet_HMR_6638 [cytosol] → 11-cis-retinol [cytosol] + NAD+ [cytosol] | several | - | RDH5 | -
HMR_8711 | 11-cis-retinol → retinol | cytosol | - | - | -
(reversible) | retinol → 11-cis-retinol | cytosol | - | - | -
(arm) | 11-cis-retinol + PC-LD pool → pmet_HMR_6639 | cytosol | - | DGAT2 or RBP1 or DGAT1 | -
(No1) | 0.031746 prot_Q96PD7 [extracellular] + pmet_HMR_6639 [cytosol] → 11-cis-retinyl-palmitate [cytosol] + 1-lysolecithin pool [cytosol] | several | - | DGAT2 | -
(reversible) (arm) | 11-cis-retinyl-palmitate + CoA → pmet_HMR_6671_REV | cytosol | - | DGAT2 or DGAT1 | -
(reversible) (No1) | 0.031746 prot_Q96PD7 [extracellular] + pmet_HMR_6671_REV [cytosol] → 11-cis-retinol [cytosol] + palmitoyl-CoA [cytosol] | several | - | DGAT2 | -
(arm) | 11-cis-retinol + palmitoyl-CoA → pmet_HMR_6671 | cytosol | - | DGAT2 or DGAT1 | -
(No1) | 0.00030193 prot_Q96PD7 [extracellular] + pmet_HMR_6671 [cytosol] → 11-cis-retinyl-palmitate [cytosol] + CoA [cytosol] | several | - | DGAT2 | -
(No2) | 0.00030193 prot_O75907 [extracellular] + pmet_HMR_6671 [cytosol] → 11-cis-retinyl-palmitate [cytosol] + CoA [cytosol] | several | - | DGAT1 | -
(reversible) (arm) | 11-cis-retinol + NAD+ → pmet_HMR_6638_REV | cytosol | - | RDH5 or DHRS4 or DHRS4L2 or RBP3 | -
(reversible) (No1) | 2.2401e-09 prot_Q92781 [extracellular] + pmet_HMR_6638_REV [cytosol] → 11-cis-retinal [cytosol] + H+ [cytosol] + NADH [cytosol] | several | - | RDH5 | -
(arm) | 11-cis-retinal + H+ + NADPH → pmet_HMR_8709 | cytosol | - | RDH5 or DHRS4 or DHRS4L2 or RBP3 | -
(No1) | 2.2401e-09 prot_Q92781 [extracellular] + pmet_HMR_8709 [cytosol] → 11-cis-retinol [cytosol] + NADP+ [cytosol] | several | - | RDH5 | -
(reversible) (arm) | 11-cis-retinol + NADP+ → pmet_HMR_8709_REV | cytosol | - | RDH5 or DHRS4 or DHRS4L2 or RBP3 | -
(reversible) (No1) | 2.2401e-09 prot_Q92781 [extracellular] + pmet_HMR_8709_REV [cytosol] → 11-cis-retinal [cytosol] + H+ [cytosol] + NADPH [cytosol] | several | - | RDH5 | -
(reversible) (No2) | 1.1431e-06 prot_Q9BTZ2 [extracellular] + pmet_HMR_8709_REV [cytosol] → 11-cis-retinal [cytosol] + H+ [cytosol] + NADPH [cytosol] | several | - | DHRS4 | -
(reversible) (No3) | 1.1067e-06 prot_Q6PKH6 [extracellular] + pmet_HMR_8709_REV [cytosol] → 11-cis-retinal [cytosol] + H+ [cytosol] + NADPH [cytosol] | several | - | DHRS4L2 | -
(reversible) (No4) | 1.1431e-06 prot_P10745 [extracellular] + pmet_HMR_8709_REV [cytosol] → 11-cis-retinal [cytosol] + H+ [cytosol] + NADPH [cytosol] | several | - | RBP3 | -
(No2) | 1.5518e-06 prot_Q9BTZ2 [extracellular] + pmet_HMR_8709 [cytosol] → 11-cis-retinol [cytosol] + NADP+ [cytosol] | several | - | DHRS4 | -
(No3) | 1.5518e-06 prot_Q6PKH6 [extracellular] + pmet_HMR_8709 [cytosol] → 11-cis-retinol [cytosol] + NADP+ [cytosol] | several | - | DHRS4L2 | -
(No4) | 1.5518e-06 prot_P10745 [extracellular] + pmet_HMR_8709 [cytosol] → 11-cis-retinol [cytosol] + NADP+ [cytosol] | several | - | RBP3 | -
(reversible) (No2) | 1.1292e-06 prot_Q9BTZ2 [extracellular] + pmet_HMR_6638_REV [cytosol] → 11-cis-retinal [cytosol] + H+ [cytosol] + NADH [cytosol] | several | - | DHRS4 | -
(reversible) (No3) | 1.5288e-07 prot_Q6PKH6 [extracellular] + pmet_HMR_6638_REV [cytosol] → 11-cis-retinal [cytosol] + H+ [cytosol] + NADH [cytosol] | several | - | DHRS4L2 | -
(reversible) (No4) | 1.1292e-06 prot_P10745 [extracellular] + pmet_HMR_6638_REV [cytosol] → 11-cis-retinal [cytosol] + H+ [cytosol] + NADH [cytosol] | several | - | RBP3 | -
(reversible) (No2) | 0.031746 prot_O75907 [extracellular] + pmet_HMR_6671_REV [cytosol] → 11-cis-retinol [cytosol] + palmitoyl-CoA [cytosol] | several | - | DGAT1 | -
(No2) | 0.031746 prot_P09455 [extracellular] + pmet_HMR_6639 [cytosol] → 11-cis-retinyl-palmitate [cytosol] + 1-lysolecithin pool [cytosol] | several | - | RBP1 | -
(No3) | 0.031746 prot_O75907 [extracellular] + pmet_HMR_6639 [cytosol] → 11-cis-retinyl-palmitate [cytosol] + 1-lysolecithin pool [cytosol] | several | - | DGAT1 | -
(arm) | NADP+ + retinol → pmet_HMR_6630 | cytosol | - | RDH11 or RDH10 or DHRS3 | -
(No1) | pmet_HMR_6630 [cytosol] + 0.15432 prot_Q8TC12 [extracellular] → H+ [cytosol] + NADPH [cytosol] + retinal [cytosol] | several | - | RDH11 | -
(reversible) | PE-LD pool + retinal → APE + H+ + H2O | cytosol | - | - | -
HMR_6690 | APE + H+ + H2O → PE-LD pool + retinal | cytosol | - | - | -
(reversible) | APE + H+ + retinal → A2PE-H2 + H2O | cytosol | - | - | -
HMR_6691 | A2PE-H2 + H2O → APE + H+ + retinal | cytosol | - | - | -
(reversible) | H2O + NADP+ + retinal → 2 H+ + NADPH + retinoate | cytosol | - | - | -
HMR_8698 | 2 H+ + NADPH + retinoate → H2O + NADP+ + retinal | cytosol | - | - | -
(No1) | H2O [cytosol] + NAD+ [cytosol] + retinal [cytosol] + 1.3959e-06 prot_P00352 [extracellular] → 2 H+ [cytosol] + NADH [cytosol] + retinoate [cytosol] | several | - | ALDH1A1 | -
(reversible) | retinoate → 9-cis-retinoate | cytosol | - | - | -
HMR_6659 | 9-cis-retinoate → retinoate | cytosol | - | - | -
(arm) | H+ + NADPH + O2 + retinoate → pmet_HMR_6657 | cytosol | - | CYP2J2 or CYP2U1 or CYP2S1 or CYP4F11 | -
(No1) | 2.1786e-05 prot_P51589 [extracellular] + pmet_HMR_6657 [cytosol] → 18-hydroxy-all-trans-retinoate [cytosol] + H2O [cytosol] + NADP+ [cytosol] | several | - | CYP2J2 | -
(No2) | 2.1786e-05 prot_Q7Z449 [extracellular] + pmet_HMR_6657 [cytosol] → 18-hydroxy-all-trans-retinoate [cytosol] + H2O [cytosol] + NADP+ [cytosol] | several | - | CYP2U1 | -
(No3) | 2.1786e-05 prot_Q96SQ9 [extracellular] + pmet_HMR_6657 [cytosol] → 18-hydroxy-all-trans-retinoate [cytosol] + H2O [cytosol] + NADP+ [cytosol] | several | - | CYP2S1 | -
(No4) | 0.0006065 prot_Q9HBI6 [extracellular] + pmet_HMR_6657 [cytosol] → 18-hydroxy-all-trans-retinoate [cytosol] + H2O [cytosol] + NADP+ [cytosol] | several | - | CYP4F11 | -
(No1) | H+ [cytosol] + NADPH [cytosol] + O2 [cytosol] + retinoate [cytosol] + 1.177e-05 prot_O43174 [extracellular] → 4-hydroxy-all-trans-retinoate [cytosol] + H2O [cytosol] + NADP+ [cytosol] | several | - | CYP26A1 | -
(No1) | 4-hydroxy-all-trans-retinoate [cytosol] + NADPH [cytosol] + O2 [cytosol] + 1.177e-05 prot_Q9NR63 [extracellular] → 4-oxo-all-trans-retinoate [cytosol] + H+ [cytosol] + H2O [cytosol] + NADP+ [cytosol] | several | - | CYP26B1 | -
(No1) | H+ [cytosol] + NADPH [cytosol] + O2 [cytosol] + retinoate [cytosol] + 2.1786e-05 prot_P51589 [extracellular] → 4-hydroxyretinoic acid [cytosol] + H2O [cytosol] + NADP+ [cytosol] | several | - | CYP2J2 | -
(No1) | 9-cis-retinoate [cytosol] + NADPH [cytosol] + O2 [cytosol] + 1.177e-05 prot_Q9NR63 [extracellular] → 4-oxo-9-cis-retinoate [cytosol] + H+ [cytosol] + H2O [cytosol] + NADP+ [cytosol] | several | - | CYP26B1 | -
(No1) | 4-oxo-9-cis-retinoate [cytosol] + UDP-glucuronate [cytosol] + 1.9399e-07 prot_P16662 [extracellular] → 4-oxo-9-cis-retinoyl-beta-glucuronide [cytosol] + UDP [cytosol] | several | - | UGT2B7 | -
(reversible) (No1) | 4-oxo-9-cis-retinoyl-beta-glucuronide [cytosol] + UDP [cytosol] + 1.9399e-07 prot_P16662 [extracellular] → 4-oxo-9-cis-retinoate [cytosol] + UDP-glucuronate [cytosol] | several | - | UGT2B7 | -
HMR_6692 | A2PE-H2 + FAD → A2PE + FADH2 | cytosol | - | - | -
HMR_6693 | A2PE + H2O → N-retinylidene-N-retinylethanolamine + phosphatidate-LD-PE pool | cytosol | - | - | -
(reversible) | N-retinylidene-N-retinylethanolamine + phosphatidate-LD-PE pool → A2PE + H2O | cytosol | - | - | -
(reversible) | A2PE + FADH2 → A2PE-H2 + FAD | cytosol | - | - | -
(No2) | 0.15432 prot_Q8IZV5 [extracellular] + pmet_HMR_6630 [cytosol] → H+ [cytosol] + NADPH [cytosol] + retinal [cytosol] | several | - | RDH10 | -
(No3) | pmet_HMR_6630 [cytosol] + 0.15432 prot_O75911 [extracellular] → H+ [cytosol] + NADPH [cytosol] + retinal [cytosol] | several | - | DHRS3 | -
(arm) | NAD+ + retinol → pmet_HMR_6631 | cytosol | - | RDH5 or ADHFE1 or ADH5 | -
(No1) | pmet_HMR_6631 [cytosol] + 2.2401e-09 prot_Q92781 [extracellular] → H+ [cytosol] + NADH [cytosol] + retinal [cytosol] | several | - | RDH5 | -
(No2) | 0.0064977 prot_Q8IWW8 [extracellular] + pmet_HMR_6631 [cytosol] → H+ [cytosol] + NADH [cytosol] + retinal [cytosol] | several | - | ADHFE1 | -
(No3) | 1.5288e-07 prot_P11766 [extracellular] + pmet_HMR_6631 [cytosol] → H+ [cytosol] + NADH [cytosol] + retinal [cytosol] | several | - | ADH5 | -
(No1) | NADPH [cytosol] + O2 [cytosol] + retinol [cytosol] + 1.177e-05 prot_O43174 [extracellular] → 4-oxoretinol [cytosol] + H+ [cytosol] + H2O [cytosol] + NADP+ [cytosol] | several | - | CYP26A1 | -
(arm) | PC-LD pool + retinol → pmet_HMR_6635 | cytosol | - | DGAT2 or RBP1 or DGAT1 | -
(No1) | 0.031746 prot_Q96PD7 [extracellular] + pmet_HMR_6635 [cytosol] → 1-lysolecithin pool [cytosol] + retinyl-ester [cytosol] | several | - | DGAT2 | -
(arm) | H2O + retinyl-ester → pmet_HMR_6636 | cytosol | - | PNPLA4 or LIPE or PNPLA3 or LIPG or DAGLA or DAGLB or LIPC or CES2 or PNPLA2 or PNLIPRP2 | -
(No1) | 3.1095e-08 prot_P41247 [extracellular] + pmet_HMR_6636 [cytosol] → fatty acid-retinol pool [cytosol] + retinol [cytosol] | several | - | PNPLA4 | -
(No1) | H+ [cytosol] + NADPH [cytosol] + O2 [cytosol] + retinol [cytosol] + 1.177e-05 prot_Q9NR63 [extracellular] → 4-hydroxyvitamin A1 [cytosol] + H2O [cytosol] + NADP+ [cytosol] | several | - | CYP26B1 | -
(No2) | 3.4722e-07 prot_Q05469 [extracellular] + pmet_HMR_6636 [cytosol] → fatty acid-retinol pool [cytosol] + retinol [cytosol] | several | - | LIPE | -
(No3) | 3.1095e-08 prot_Q9NST1 [extracellular] + pmet_HMR_6636 [cytosol] → fatty acid-retinol pool [cytosol] + retinol [cytosol] | several | - | PNPLA3 | -
(No4) | 3.1095e-08 prot_Q9Y5X9 [extracellular] + pmet_HMR_6636 [cytosol] → fatty acid-retinol pool [cytosol] + retinol [cytosol] | several | - | LIPG | -
(No5) | 4.2735e-08 prot_Q9Y4D2 [extracellular] + pmet_HMR_6636 [cytosol] → fatty acid-retinol pool [cytosol] + retinol [cytosol] | several | - | DAGLA | -
(No6) | 4.2735e-08 prot_Q8NCG7 [extracellular] + pmet_HMR_6636 [cytosol] → fatty acid-retinol pool [cytosol] + retinol [cytosol] | several | - | DAGLB | -
(No7) | 3.1095e-08 prot_P11150 [extracellular] + pmet_HMR_6636 [cytosol] → fatty acid-retinol pool [cytosol] + retinol [cytosol] | several | - | LIPC | -
(No8) | 4.2669e-07 prot_O00748 [extracellular] + pmet_HMR_6636 [cytosol] → fatty acid-retinol pool [cytosol] + retinol [cytosol] | several | - | CES2 | -
(No9) | 3.1095e-08 prot_Q96AD5 [extracellular] + pmet_HMR_6636 [cytosol] → fatty acid-retinol pool [cytosol] + retinol [cytosol] | several | - | PNPLA2 | -
(No10) | 3.1095e-08 prot_P54317 [extracellular] + pmet_HMR_6636 [cytosol] → fatty acid-retinol pool [cytosol] + retinol [cytosol] | several | - | PNLIPRP2 | -
(No2) | pmet_HMR_6635 [cytosol] + 0.031746 prot_P09455 [extracellular] → 1-lysolecithin pool [cytosol] + retinyl-ester [cytosol] | several | - | RBP1 | -
(No3) | 0.031746 prot_O75907 [extracellular] + pmet_HMR_6635 [cytosol] → 1-lysolecithin pool [cytosol] + retinyl-ester [cytosol] | several | - | DGAT1 | -
(No2) | 0.00021044 prot_Q9BTZ2 [extracellular] + pmet_HMR_6638 [cytosol] → 11-cis-retinol [cytosol] + NAD+ [cytosol] | several | - | DHRS4 | -
(No3) | pmet_HMR_6638 [cytosol] + 5.4466e-07 prot_Q6PKH6 [extracellular] → 11-cis-retinol [cytosol] + NAD+ [cytosol] | several | - | DHRS4L2 | -
(No4) | pmet_HMR_6638 [cytosol] + 0.00021044 prot_P10745 [extracellular] → 11-cis-retinol [cytosol] + NAD+ [cytosol] | several | - | RBP3 | -

Genes: RBP1, RDH11, RDH10, DHRS3, RDH5, ADHFE1, ADH5, CYP26A1, DGAT2, DGAT1, PNPLA4, LIPE, PNPLA3, LIPG, DAGLA, DAGLB, LIPC, CES2, PNPLA2, PNLIPRP2, DHRS4, DHRS4L2, RBP3, CYP26B1, ALDH1A1, CYP1A2, CYP2J2, CYP2U1, CYP2S1, CYP4F11, UGT2B7